AGORA2 Salmonella enterica subsp enterica serovar Montevideo str 531954: Folate metabolism
Organism: Salmonella enterica subsp enterica serovar Montevideo str 531954
28 reactions and 29 genes.

1. 4-amino-4-deoxychorismate synthase (ADCS), EC 2.6.1.85
   chorismate + L-glutamine → 4-amino-4-deoxychorismate + L-glutamate  (cytosol)
   Genes: 745022.3.2808_22.peg or 745022.3.295_21.peg
   MetaNetX MNXR30623

2. 4-aminobenzoate synthase (ADCL), EC 4.1.3.38
   4-amino-4-deoxychorismate → 4-Aminobenzoate + proton + Pyruvate  (cytosol)
   Genes: 745022.3.2133.peg
   MetaNetX MNXR467

3. dihydropteroate synthase (DHPS), EC 2.5.1.15
   2-Amino-4-hydroxy-6-hydroxymethyl-7,8-dihydropteridine + 4-Aminobenzoate → Dihydropteroate + Water  (cytosol)
   Genes: (WP_000764711.1 or SEEM954_RS22550) or WP_000445189.1
   MetaNetX MNXR1587

4. dihydrofolate synthase (DHFS), EC 6.3.2.12
   ATP + Dihydropteroate + L-glutamate → ADP + 7,8-Dihydrofolate + proton + hydrogenphosphate  (cytosol)
   Genes: 745022.3.3530_11_19.peg
   MetaNetX MNXR32670

5. dihydrofolate reductase (DHFOR2), EC 1.5.1.3
   7,8-Dihydrofolate + Nicotinamide adenine dinucleotide phosphate ⇌ Folate + Nicotinamide adenine dinucleotide phosphate - reduced  (cytosol)
   Genes: WP_000624379.1 or SEEM954_RS35670
   MetaNetX MNXR2269

6. Dihydrofolate Reductase (DHFR), EC 1.5.1.3
   7,8-Dihydrofolate + proton + Nicotinamide adenine dinucleotide phosphate - reduced ⇌ Nicotinamide adenine dinucleotide phosphate + 5,6,7,8-Tetrahydrofolate  (cytosol)
   Genes: 745022.3.2879_12.peg
   Rhea 15012; KEGG R00939; MetaNetX MNXR97401

7. 5-Formyltetrahydrofolate:L-glutamate N-formiminotransferase (5MTHFGLUNFT)
   5-formyltetrahydrofolate(2-) + L-glutamate ⇌ proton + N-Formyl-L-glutamate + 5,6,7,8-Tetrahydrofolate  (cytosol)
   Genes: WP_001285165.1 or SEEM954_RS23100

8. TetrahydrofolateL-glutamate gamma-ligase (ADP-forming) (FPGS_tm), EC 6.3.2.17
   ATP + L-glutamate + 5,6,7,8-Tetrahydrofolate → ADP + proton + hydrogenphosphate + Tetrahydrofolyl-[Glu](2)  (cytosol)
   Genes: 745022.3.3530_11_19.peg
   MetaNetX MNXR82872

9. Glutamate formiminotransferase (EC 2.1.2.5) @ Glutamate formyltransferase (GLUFORT)
   5-Formiminotetrahydrofolate + L-glutamate ⇌ N-Formimidoyl-L-glutamate + proton + 5,6,7,8-Tetrahydrofolate  (cytosol)
   Genes: WP_001285165.1 or SEEM954_RS23100
   MetaNetX MNXR32839

10. Glycine Cleavage System (GLYCL), EC 2.1.2.10
   Glycine + Nicotinamide adenine dinucleotide + 5,6,7,8-Tetrahydrofolate → Carbon dioxide + 5,10-Methylenetetrahydrofolate + Nicotinamide adenine dinucleotide - reduced + Ammonium  (cytosol)
   Genes: WP_000972971.1 or (SEEM954_RS39450 or WP_001028588.1)
   MetaNetX MNXR83036

11. methylenetetrahydrofolate reductase NADPH2 (METFR), EC 1.5.1.20
   5-Methyltetrahydrofolate + Nicotinamide adenine dinucleotide phosphate ⇌ 2 proton + 5,10-Methylenetetrahydrofolate + Nicotinamide adenine dinucleotide phosphate - reduced  (cytosol)
   Genes: WP_000007507.1 or SEEM954_RS26290
   MetaNetX MNXR3645

12. Methylenetetrahydrofolate Dehydrogenase (NADP) (MTHFD), EC 1.5.1.5
   5,10-Methylenetetrahydrofolate + Nicotinamide adenine dinucleotide phosphate ⇌ 5,10-Methenyltetrahydrofolate + Nicotinamide adenine dinucleotide phosphate - reduced  (cytosol)
   Genes: SEEM954_RS29435 and SEEM954_RS29435
   Rhea 22815; KEGG R01220; MetaNetX MNXR101749

13. aminomethyltransferase (FOMETR)
   5-formyltetrahydrofolate(2-) + proton ⇌ Water + 5,10-Methenyltetrahydrofolate  (cytosol)
   Genes: WP_001028588.1 or SEEM954_RS39450
   MetaNetX MNXR2272

14. Methenyltetrahydrofolate Cyclohydrolase (MTHFC), EC 3.5.4.9
   Water + 5,10-Methenyltetrahydrofolate ⇌ 10-Formyltetrahydrofolate + proton  (cytosol)
   Genes: SEEM954_RS29435 and SEEM954_RS29435
   Rhea 23703; KEGG R01655; MetaNetX MNXR101748

15. Folylpolyglutamate Synthetase (10Fthf) (FPGS7), EC 6.3.2.17
   10-Formyltetrahydrofolate + ATP + 4 L-glutamate → 10-formyltetrahydrofolate-[Glu](5) + ADP + 3 Water + proton + hydrogenphosphate  (cytosol)
   Genes: SEEM954_RS38755 and SEEM954_RS38755
   MetaNetX MNXR81305

16. formyltetrahydrofolate deformylase (FTHFD), EC 3.5.1.10
   10-Formyltetrahydrofolate + Water → Formate + proton + 5,6,7,8-Tetrahydrofolate  (cytosol)
   Genes: WP_001191156.1 or SEEM954_RS35010
   MetaNetX MNXR2317

17. rxn03005 (THFHL)
   N2-Formyl-N1-(5-phospho-D-ribosyl)glycinamide + 2 proton + 5,6,7,8-Tetrahydrofolate ⇌ N1-(5-Phospho-D-ribosyl)glycinamide + Water + 5,10-Methenyltetrahydrofolate  (cytosol)
   Genes: WP_001028588.1 or SEEM954_RS39450

18. dihydropteroate synthase (FOLD3), EC 2.5.1.15
   2-Amino-4-hydroxy-6-hydroxymethyl-7,8-dihydropteridine diphosphate + 4-Aminobenzoate → Dihydropteroate + Diphosphate  (cytosol)
   Genes: 745022.3.116.peg
   MetaNetX MNXR69004

19. Meso-diaminopimelate D-dehydrogenase (DAPMDH), EC 1.4.1.16
   meso-2,6-Diaminoheptanedioate + Water + Nicotinamide adenine dinucleotide phosphate ⇌ proton + L-2-Amino-6-oxopimelate + Nicotinamide adenine dinucleotide phosphate - reduced + Ammonium  (cytosol)
   Genes: 745022.3.4045.peg
   MetaNetX MNXR93769

20. Dihydroneopterin triphosphate pyrophosphatase (DNTPPA), EC 3.6.1.-
   7,8-dihydroneopterin 3-triphosphate(4-) + Water → Dihydroneopterin monophosphate + proton + Diphosphate  (cytosol)
   MetaNetX MNXR1717

21. Dihydroneopterin monophosphate dephosphorylase (DNMPPA), EC 3.6.1.-
   Dihydroneopterin monophosphate + Water → Dihydroneopterin + hydrogenphosphate  (cytosol)
   MetaNetX MNXR1716

22. dihydroneopterin aldolase (DHNPA), EC 4.1.2.25
   Dihydroneopterin → 2-Amino-4-hydroxy-6-hydroxymethyl-7,8-dihydropteridine + glycolaldehyde  (cytosol)
   Genes: 745022.3.36_7.peg
   MetaNetX MNXR1567

23. 2-amino-4-hydroxy-6-hydroxymethyldihydropteridine diphosphokinase (HPPK), EC 2.7.6.3
   2-Amino-4-hydroxy-6-hydroxymethyl-7,8-dihydropteridine + ATP → 2-Amino-4-hydroxy-6-hydroxymethyl-7,8-dihydropteridine diphosphate + AMP + proton  (cytosol)
   Genes: 745022.3.2990.peg
   MetaNetX MNXR55638

24. 5-Formethyltetrahydrofolate Cyclo-Ligase (FTHFCL), EC 6.3.3.2
   5-formyltetrahydrofolate(2-) + ATP → ADP + 5,10-Methenyltetrahydrofolate + hydrogenphosphate  (cytosol)
   Genes: (SEEM954_RS41490 or WP_001528060.1) or WP_001263752.1
   Rhea 10491; KEGG R02301; MetaNetX MNXR99668

25. GTP 7, 8-8, 9-Dihydrolase (r0120), EC 3.5.4.16
   GTP + Water → Formamidopyrimidine nucleoside triphosphate  (cytosol)
   Genes: SEEM954_RS38045
   MetaNetX MNXR2834

26. Formamidopyrimidine Nucleoside Triphosphate 7, 8-8, 9-Dihydrolase (r0775), EC 3.5.4.16
   Formamidopyrimidine nucleoside triphosphate + Water → 2,5-Diaminopyrimidine nucleoside triphosphate + Formate + proton  (cytosol)
   Genes: SEEM954_RS38045
   MetaNetX MNXR85297

27. GTP 7, 8-8, 9-Dihydrolase (r0777), EC 3.5.4.16
   2,5-Diaminopyrimidine nucleoside triphosphate → 2,5-Diamino-6-(5-triphosphoryl-3,4-trihydroxy-2-oxopentyl)- amino-4-oxopyrimidine  (cytosol)
   Genes: SEEM954_RS38045
   MetaNetX MNXR74388

28. 2-Amino-4-Hydroxy-6- (Erythro-1, 2, 3-Trihydroxypropyl) Dihydropteridine Triphosphate 7, 8-8, 9-Dihydrolase (r0708), EC 3.5.4.16
   7,8-dihydroneopterin 3-triphosphate(4-) + Water → 2,5-Diamino-6-(5-triphosphoryl-3,4-trihydroxy-2-oxopentyl)- amino-4-oxopyrimidine  (cytosol)
   Genes: SEEM954_RS38045
   MetaNetX MNXR74304